One subsystem of AGORA2 Escherichia coli 2871950, a genome-scale metabolic model of Escherichia coli 2871950, version 2.01: 21 reactions and 22 genes.

1. acetyl-CoA C-acyltransferase (butanoyl-CoA) (r), EC 2.3.1.16
   Acetyl-CoA + Butanoyl-CoA <-> 3-Oxohexanoyl-CoA + Coenzyme A  (cytosol)
   Genes: (WP_000438725.1 or EC2871950_RS12550 or WP_000531952.1 or EC2871950_RS21920 or EC2871950_RS13435) or (EC2871950_RS21920 or EC2871950_RS12550 or EC2871950_RS15995 or WP_001508886.1 or EC2871950_RS13435 or WP_000786547.1)
   MetaNetX MNXR343

2. acetyl-CoA C-acyltransferase (hexanoyl-CoA) (r), EC 2.3.1.16
   Acetyl-CoA + Hexanoyl-CoA (n-C6:0CoA) <-> 3-Oxooctanoyl-CoA + Coenzyme A  (cytosol)
   Genes: EC2871950_RS13435 or WP_000438725.1 or EC2871950_RS12550 or WP_000531952.1 or EC2871950_RS21920
   MetaNetX MNXR344

3. acetyl-CoA C-acyltransferase (octanoyl-CoA) (r), EC 2.3.1.16
   Acetyl-CoA + Octanoyl-CoA (n-C8:0CoA) <-> 3-Oxodecanoyl-CoA + Coenzyme A  (cytosol)
   Genes: WP_000531952.1 or EC2871950_RS21920 or WP_000438725.1 or EC2871950_RS12550 or EC2871950_RS13435
   MetaNetX MNXR345

4. acetyl-CoA C-acyltransferase (decanoyl-CoA) (r), EC 2.3.1.16
   Acetyl-CoA + Decanoyl-CoA (n-C10:0CoA) <-> 3-Oxododecanoyl-CoA + Coenzyme A  (cytosol)
   Genes: EC2871950_RS13435 or EC2871950_RS12550 or WP_000438725.1 or EC2871950_RS21920 or WP_000531952.1
   MetaNetX MNXR346

5. acetyl-CoA C-acyltransferase (dodecanoyl-CoA) (r), EC 2.3.1.16
   Acetyl-CoA + Dodecanoyl-CoA (n-C12:0CoA) <-> 3-Oxotetradecanoyl-CoA + Coenzyme A  (cytosol)
   Genes: EC2871950_RS13435 or EC2871950_RS12550 or WP_000438725.1 or EC2871950_RS21920 or WP_000531952.1
   MetaNetX MNXR347

6. acetyl-CoA C-acyltransferase (tetradecanoyl-CoA) (r), EC 2.3.1.16
   Acetyl-CoA + Tetradecanoyl-CoA (n-C14:0CoA) <-> 3-oxopalmitoyl-CoA(4-) + Coenzyme A  (cytosol)
   Genes: EC2871950_RS13435 or EC2871950_RS21920 or WP_000531952.1 or EC2871950_RS12550 or WP_000438725.1
   MetaNetX MNXR348

7. O-Acylcarnitine acylhydrolase
   Water + O-Acylcarnitine <-> R total + L-Carnitine + proton  (cytosol)
   Genes: EC2871950_RS03760 or WP_000815435.1

8. crotonobetainyl-CoA: carnitine CoA transferase, EC 2.8.3.21
   L-Carnitine + crotonobetainyl-CoA <-> L-Carnitinyl-CoA + crotonobetaine  (cytosol)
   Genes: EC2871950_RS00125
   MetaNetX MNXR94174

9. Butyrobetainyl-CoA conversion to crotonobetainyl-CoA
   gamma-butyrobetainyl-CoA + Nicotinamide adenine dinucleotide <-> crotonobetainyl-CoA + proton + Nicotinamide adenine dinucleotide - reduced  (cytosol)

10. Acylcoa Hydrolase, Cis, Cis-11, 14-Eicosadienoyl Coenzyme A
   cis,cis-11,14-eicosadienoyl-CoA + Water -> Coenzyme A + Cis,Cis-11,14-Eicosadienoic Acid + proton  (cytosol)
   Genes: EC2871950_RS12185 or EC2871950_RS01875

11. (13Z,16Z)-Docosadi-13,16-enoyl-CoA hydrolase
   (13Z,16Z)-Docosadi-13,16-enoyl-CoA + Water <-> Coenzyme A + 13,16-Docosadienoic acid + 2 proton  (cytosol)
   Genes: EC2871950_RS01875 or EC2871950_RS12185

12. fatty-acyl-ACP hydrolase, EC 3.1.2.21
   Water + Octanoyl-ACP (n-C8:0ACP) -> acyl carrier protein + proton + octanoate (n-C8:0)  (cytosol)
   Genes: EC2871950_RS12185 or EC2871950_RS01875
   MetaNetX MNXR82687

13. Acetyl Coenzyme A Acp Transacylase, EC 2.3.1.38
   acyl carrier protein + Acetyl-CoA <-> Acetyl-ACP + Coenzyme A  (cytosol)
   Genes: EC2871950_RS05795 and EC2871950_RS05775
   MetaNetX MNXR35617

14. fatty-acyl-ACP hydrolase
   Decanoyl-ACP (n-C10:0ACP) + Water <-> acyl carrier protein + caprate + proton  (cytosol)
   Genes: EC2871950_RS12185 or EC2871950_RS01875

15. Malonyl Coenzyme A-Acp Transacylase, EC 2.3.1.85
   acyl carrier protein + Malonyl-CoA <-> Coenzyme A + Malonyl-[acyl-carrier protein]  (cytosol)
   Genes: EC2871950_RS05780
   MetaNetX MNXR35619

16. (3S)-3-Hydroxyacyl-CoA:NAD+ oxidoreductase
   (S)-3-Hydroxyacyl-CoA + Nicotinamide adenine dinucleotide <-> 3-Oxoacyl-CoA + proton + Nicotinamide adenine dinucleotide - reduced  (cytosol)
   Genes: EC2871950_RS13430 or EC2871950_RS21925

17. Palmitoyl Coenzyme A Hydrolase, EC 3.1.2.2
   clupanodonyl CoA + Water -> clupanodonic acid + Coenzyme A + proton  (cytosol)
   Genes: EC2871950_RS01875 or EC2871950_RS12185

18. Palmitoyl Coenzyme A Hydrolase, EC 3.1.2.2
   11Z,14Z,17Z-Eicosatrienoyl Coenzyme A + Water -> 11,14,17-Eicosatrienoic acid + Coenzyme A + proton  (cytosol)
   Genes: EC2871950_RS01875 or EC2871950_RS12185

19. Palmitoyl Coenzyme A Hydrolase, EC 3.1.2.2
   adrenyl coenzyme A + Water -> adrenic acid + Coenzyme A + proton  (cytosol)
   Genes: EC2871950_RS01875 or EC2871950_RS12185

20. Palmitoyl-CoA:retinol O-acyltransferase
   O2 + Palmitoyl-CoA (n-C16:0CoA) + All-trans-Retinol -> Retinyl Palmitate + Coenzyme A + Water  (cytosol)
   Genes: WP_001471905.1 or EC2871950_RS12940 or WP_000582970.1

21. (5-Glutamyl)-Peptide:Amino-Acid 5-Glutamyltransferase Arachidonic Acid Metabolism, EC 3.4.19.14
   Water + leukotriene C4(2-) <-> L-glutamate + Leukotriene D4  (cytosol)
   Genes: WP_000513775.1
   MetaNetX MNXR100134

Genes: WP_000438725.1, EC2871950_RS12550, WP_000531952.1, EC2871950_RS21920, EC2871950_RS13435, EC2871950_RS15995, WP_001508886.1, WP_000786547.1, EC2871950_RS03760, WP_000815435.1, EC2871950_RS05795, EC2871950_RS05775, EC2871950_RS12185, EC2871950_RS01875, EC2871950_RS00125, EC2871950_RS13430, EC2871950_RS21925, EC2871950_RS05780, WP_001471905.1, EC2871950_RS12940, WP_000582970.1, WP_000513775.1

Subsystem: Fatty acid oxidation